One subsystem of 1305849.3 (emmamglass/Bacterial_Pathogens_GENRE_Database), a genome-scale metabolic model of Enterococcus faecium Aus0085: 3 reactions and 1 gene.
The model file names no subsystems; reactions are grouped by the subsystem or pathway that their identifiers have in BiGG, VMH, KEGG or MetaCyc, so a group may be only a fragment of its pathway.
The model names genes by KEGG entries, such as aber:BSR55_11450. These are probably homologs, not this organism's own genes.

1. rxn07804, EC 1.-.-.-
   Trinitrotoluene + 2 NADPH + 2 H+ ⇌ 4-Hydroxylamino-2,6-dinitrotoluene + H2O + 2 NADP  (cytosol)
   Genes: aber:BSR55_11450

2. rxn07807, EC 1.-.-.-
   2 NADH + 2 H+ + Trinitrotoluene ⇌ H2O + 2 NAD + 4-Hydroxylamino-2,6-dinitrotoluene  (cytosol)
   Genes: aber:BSR55_11450

3. rxn07832, EC 1.-.-.-
   2 NADH + 2 H+ + Trinitrotoluene ⇌ 2-Hydroxylamino-4,6-dinitrotoluene + H2O + 2 NAD  (cytosol)
   Genes: aber:BSR55_11450

Subsystem: Nitrotoluene degradation